76857.9 (emmamglass/PATHGENN): Fatty Acid Degradation
Organism: Fusobacterium polymorphum
8 reactions and 8 genes.
The model file names no subsystems; reactions are grouped by the subsystem or pathway that their identifiers have in BiGG, VMH, KEGG or MetaCyc, so a group may be only a fragment of its pathway.
The model names genes by KEGG entries, such as fnu:FN1424. These are probably homologs, not this organism's own genes.

1. Butanoyl-CoA:oxygen 2-oxidoreductase (rxn31412_c), EC 1.3.3.6, 1.3.8.1, 1.3.99.-
   FAD + Butyryl-CoA <=> Crotonyl-CoA + FADH2  (cytosol)
   Genes: fnu:FN1424 or fnu:FN1535 or fhw:RN87_07185 or psyt:DSAG12_01122

2. Probable Enoyl-Coa Hydratase/Isomerase (rxn34630_c), EC 4.2.1.-, 4.2.1.17, 4.2.1.55
   H2O + Crotonyl-CoA <=> (S)-3-Hydroxybutyryl-CoA  (cytosol)
   Genes: fhw:RN87_08040

3. primary_alcohol:NAD+ oxidoreductase (rxn05871_c), EC 1.1.1.1, 1.1.1.71
   1-Alcohol + NAD <=> NADH + H+ + RCHO  (cytosol)
   Genes: thl:TEH_10190

4. Aldehyde:NAD+ oxidoreductase (rxn15053_c), EC 1.2.1.3, 1.2.1.5
   H2O + NAD + RCHO <=> Fatty acid + NADH + 2 H+  (cytosol)
   Genes: fhw:RN87_05310

5. Acetyl-Coa C-Acyltransferase, Putative / 3-Ketoacyl-Coa Thiolase, Putative (rxn31210_c), EC 2.3.1.9
   2 Acetyl-CoA <=> CoA + Acetoacetyl-CoA  (cytosol)
   Genes: fhw:RN87_05495

6. Lauroyl-CoA:(acceptor) 2,3-oxidoreductase (rxn31441_c), EC 1.3.3.6, 1.3.99.-, 1.3.99.13
   (2E)-Dodecenoyl-CoA + FADH2 => Lauroyl-CoA + FAD  (cytosol)
   Genes: psyt:DSAG12_01122

7. Octanoyl-CoA:oxygen 2-oxidoreductase (rxn31439_c), EC 1.3.3.6, 1.3.99.-, 1.3.99.13
   (2E)-Octenoyl-CoA + FADH2 => Octanoyl-CoA + FAD  (cytosol)
   Genes: psyt:DSAG12_01122

8. Decanoyl-CoA:(acceptor) 2,3-oxidoreductase (rxn31451_c), EC 1.3.3.6, 1.3.99.-, 1.3.99.13
   (2E)-Decenoyl-CoA + FADH2 => Decanoyl-CoA + FAD  (cytosol)
   Genes: psyt:DSAG12_01122

Genes: fnu:FN1424, fnu:FN1535, fhw:RN87_07185, psyt:DSAG12_01122, thl:TEH_10190, fhw:RN87_05310, fhw:RN87_08040, fhw:RN87_05495